SRR9275512.asm1 (Gibbons-Lab/2021_microbiome_course_data): Tyrosine, Tryptophan, and Phenylalanine Metabolism
Organism: an organism or community that the file does not name
20 reactions and 22 genes.
The model file names no subsystems; reactions are grouped by the subsystem or pathway that their identifiers have in BiGG, VMH, KEGG or MetaCyc, so a group may be only a fragment of its pathway.

1. 3-deoxy-D-arabino-heptulosonate 7-phosphate synthetase (DDPA), EC 2.5.1.54
   D-Erythrose 4-phosphate + H2O + Phosphoenolpyruvate → 2-Dehydro-3-deoxy-D-arabino-heptonate 7-phosphate + Phosphate  (cytosol)
   Genes: k141_31_255 or k141_31_256
   Rhea 14717, 14718; KEGG R01826; MetaNetX MNXR97218

2. 3-dehydroquinate synthase (DHQS), EC 4.2.3.4
   2-Dehydro-3-deoxy-D-arabino-heptonate 7-phosphate → 3-Dehydroquinate + Phosphate  (cytosol)
   Genes: k141_43_92
   Rhea 21968, 21969; KEGG R03083; MetaNetX MNXR97447

3. 3-dehydroquinate dehydratase, irreversible (DHQTi), EC 4.2.1.10
   3-Dehydroquinate → 3-Dehydroshikimate + H2O  (cytosol)
   Genes: k141_41_41 or k141_43_92 or k141_43_93
   Rhea 21096, 21097; KEGG R03084; MetaNetX MNXR97449

4. Shikimate dehydrogenase (SHK3Dr), EC 1.1.1.25, 1.1.1.282
   3-Dehydroshikimate + H+ + NADPH ⇌ NADP+ + Shikimate  (cytosol)
   Genes: k141_39_86 or k141_43_92
   Rhea 17737, 17738; KEGG R02413; MetaNetX MNXR104378

5. Shikimate kinase (SHKK), EC 2.7.1.71
   ATP + Shikimate → ADP + H+ + Shikimate 5-phosphate  (cytosol)
   Genes: k141_43_92
   Rhea 13121, 13122; KEGG R02412; MetaNetX MNXR104379

6. 3-phosphoshikimate 1-carboxyvinyltransferase (PSCVT), EC 2.5.1.19
   Phosphoenolpyruvate + Shikimate 5-phosphate ⇌ 5-O-(1-Carboxyvinyl)-3-phosphoshikimate + Phosphate  (cytosol)
   Genes: k141_26_146 or k141_43_71 or k141_43_92
   Rhea 21256, 21257; KEGG R03460; MetaNetX MNXR103226

7. Chorismate synthase (CHORS), EC 4.2.3.5
   5-O-(1-Carboxyvinyl)-3-phosphoshikimate → Chorismate + Phosphate  (cytosol)
   Genes: k141_43_91
   Rhea 21020, 21021; KEGG R01714; MetaNetX MNXR96709

8. Anthranilate synthase (ANS), EC 4.1.3.27
   Chorismate + L-Glutamine → Anthranilate + L-Glutamate + H+ + Pyruvate  (cytosol)
   Genes: k141_0_46 or k141_43_178 or (k141_0_46 and k141_43_178) or (k141_26_192 and k141_43_178)
   Rhea 21732, 21733; KEGG R00986; MetaNetX MNXR95843

9. Anthranilate phosphoribosyltransferase (ANPRT), EC 2.4.2.18
   Anthranilate + 5-Phospho-alpha-D-ribose 1-diphosphate → Diphosphate + N-(5-Phospho-D-ribosyl)anthranilate  (cytosol)
   Genes: k141_0_46 or k141_26_192 or k141_43_178
   Rhea 11768, 11769; KEGG R01073; MetaNetX MNXR95842

10. Phosphoribosylanthranilate isomerase (irreversible) (PRAIi), EC 5.3.1.24
   N-(5-Phospho-D-ribosyl)anthranilate → 1-(2-Carboxyphenylamino)-1-deoxy-D-ribulose 5-phosphate  (cytosol)
   Genes: k141_26_80
   Rhea 21540, 21541; KEGG R03509; MetaNetX MNXR103156

11. Indole-3-glycerol-phosphate synthase (IGPS), EC 4.1.1.48
   1-(2-Carboxyphenylamino)-1-deoxy-D-ribulose 5-phosphate + H+ → C'-(3-Indolyl)-glycerol 3-phosphate + CO2 + H2O  (cytosol)
   Genes: k141_0_46 or k141_43_179
   Rhea 23476, 23477; KEGG R03508; MetaNetX MNXR100814

12. Tryptophan synthase (indoleglycerol phosphate) (TRPS1), EC 4.2.1.20
   C'-(3-Indolyl)-glycerol 3-phosphate + L-Serine → Glyceraldehyde 3-phosphate + H2O + L-Tryptophan  (cytosol)
   Genes: k141_43_179 or k141_43_180 or (k141_43_179 and k141_43_180)
   Rhea 10532, 10533; KEGG R02722; MetaNetX MNXR104343

13. Tryptophan synthase (indoleglycerol phosphate) (TRPS3), EC 4.1.2.8, 4.2.1.20
   C'-(3-Indolyl)-glycerol 3-phosphate → Glyceraldehyde 3-phosphate + Indole  (cytosol)
   Genes: k141_43_179 or k141_43_180 or (k141_43_179 and k141_43_180)
   Rhea 14081, 14082; KEGG R02340; MetaNetX MNXR99889

14. Tryptophan synthase (indole) (TRPS2), EC 4.2.1.122, 4.2.1.20
   Indole + L-Serine → H2O + L-Tryptophan  (cytosol)
   Genes: k141_43_179 or (k141_43_179 and k141_43_180)
   Rhea 26434, 26435; KEGG R00674; MetaNetX MNXR104946

15. Phenylalanine transaminase (PHETA1), EC 2.6.1.1, 2.6.1.5, 2.6.1.57, 2.6.1.9
   2-Oxoglutarate + L-Phenylalanine ⇌ L-Glutamate + Phenylpyruvate  (cytosol)
   Genes: k141_26_76 or k141_31_284 or k141_31_333 or k141_37_32 or k141_39_79
   Rhea 25152, 25153; KEGG R00694; MetaNetX MNXR126234

16. Tyrosine transaminase (TYRTA), EC 2.6.1.1, 2.6.1.5, 2.6.1.57, 2.6.1.9
   2-Oxoglutarate + L-Tyrosine ⇌ 3-(4-Hydroxyphenyl)pyruvate + L-Glutamate  (cytosol)
   Genes: k141_26_76 or k141_31_284 or k141_31_333 or k141_37_32 or k141_39_79
   Rhea 15093, 15094; KEGG R00734; MetaNetX MNXR105000

17. Tyrosine transaminase  irreversible (TYRTAi), EC 2.6.1.1, 2.6.1.5, 2.6.1.57, 2.6.1.9
   3-(4-Hydroxyphenyl)pyruvate + L-Glutamate → 2-Oxoglutarate + L-Tyrosine  (cytosol)
   Genes: k141_31_284
   Rhea 15093, 15094; KEGG R00734; MetaNetX MNXR105000

18. Chorismate mutase (CHORM), EC 5.4.99.5
   Chorismate → Prephenate  (cytosol)
   Genes: k141_41_54
   Rhea 13897, 13898; KEGG R01715; MetaNetX MNXR96708

19. Prephenate dehydrogenase (PPND), EC 1.3.1.12
   NAD+ + Prephenate → 3-(4-Hydroxyphenyl)pyruvate + CO2 + NADH  (cytosol)
   Genes: k141_26_146 or k141_41_54
   Rhea 13869, 13870; KEGG R01728; MetaNetX MNXR103121

20. Prephenate dehydratase (PPNDH), EC 4.2.1.51, 4.2.1.91
   H+ + Prephenate → CO2 + H2O + Phenylpyruvate  (cytosol)
   Genes: k141_26_145
   Rhea 21648, 21649; KEGG R01373; MetaNetX MNXR126086